Cysteine Metabolism in Trueperella pyogenes TP6375
Subsystem of EMBL GEMs Trueperella pyogenes TP6375, a genome-scale metabolic model of Trueperella pyogenes TP6375. It holds 8 reactions and 7 genes.
The model file names no subsystems; reactions are grouped by the subsystem or pathway that their identifiers have in BiGG, VMH, KEGG or MetaCyc, so a group may be only a fragment of its pathway.

reaction | equation | compartment | EC | gene rule | PMID
AMPTASECG: Alanyl aminopeptidase (cys-gly) | Cys-Gly + H2O => L-Cysteine + Glycine | cytosol | 3.4.13.18 | WP_024964274.1 or WP_025295747.1 | -
AHSERL4: Cysteine synthase  Thiosulfate | O-Acetyl-L-serine + Reduced thioredoxin + Thiosulfate <=> Acetate + L-Cysteine + H+ + Sulfite + Oxidized thioredoxin | cytosol | 2.5.1.47, 2.5.1.49, 4.2.99.8 | - | -
SADT2: Sulfate adenyltransferase | ATP + GTP + H2O + Sulfate => Adenosine 5'-phosphosulfate + GDP + Phosphate + Diphosphate | cytosol | 2.7.7.4 | tuf | -
ADSK: Adenylyl-sulfate kinase | Adenosine 5'-phosphosulfate + ATP => ADP + H+ + 3'-Phosphoadenylyl sulfate | cytosol | 2.7.1.25 | WP_025296159.1 | -
PAPSR: Phosphoadenylyl-sulfate reductase (thioredoxin) | 3'-Phosphoadenylyl sulfate + Reduced thioredoxin => 2 H+ + Adenosine 3',5'-bisphosphate + Sulfite + Oxidized thioredoxin | cytosol | 1.8.4.8 | WP_025296088.1 | -
BPNT: 3',5'-bisphosphate nucleotidase | H2O + Adenosine 3',5'-bisphosphate => AMP + Phosphate | cytosol | 3.1.3.7 | - | -
SERAT: Serine O-acetyltransferase | Acetyl-CoA + L-Serine <=> O-Acetyl-L-serine + CoA | cytosol | 2.3.1.30 | WP_025295908.1 | -
CYSS: Cysteine synthase | O-Acetyl-L-serine + Hydrogen sulfide => Acetate + L-Cysteine + H+ | cytosol | 2.5.1.65 | WP_025295907.1 | -